One subsystem of AGORA2 Staphylococcus aureus subsp aureus VH60, a genome-scale metabolic model of Staphylococcus aureus subsp aureus VH60, version 2.01: 11 reactions and 11 genes.

- N6-(1,2-Dicarboxyethyl)-AMP <-> AMP + Fumarate in the cytosol. adenylsuccinate lyase (EC 4.3.2.2), encoded by B705_RS0106900.
- (S)-2-[5-Amino-1-(5-phospho-D-ribosyl)imidazole-4-carboxamido]succinate <-> 5-Amino-1-(5-Phospho-D-ribosyl)imidazole-4-carboxamide + Fumarate in the cytosol. adenylosuccinate lyase (EC 4.3.2.2), encoded by B705_RS0106900.
- 10-Formyltetrahydrofolate + 5-Amino-1-(5-Phospho-D-ribosyl)imidazole-4-carboxamide <-> 5-Formamido-1-(5-phospho-D-ribosyl)imidazole-4-carboxamide + 5,6,7,8-Tetrahydrofolate in the cytosol. Phosphoribosylaminoimidazolecarboxamide Formyltransferase (EC 2.1.2.3), encoded by 1226740.3.932_12.peg.
- H2O + IMP <-> 5-Formamido-1-(5-phospho-D-ribosyl)imidazole-4-carboxamide in the cytosol. IMP Cyclohydrolase (EC 2.1.2.3, 3.5.4.10), encoded by 1226740.3.932_12.peg.
- L-glutamine + H2O + 5-Phospho-alpha-D-ribose 1-diphosphate -> L-glutamate + Diphosphate + 5-Phospho-beta-D-ribosylamine in the cytosol. Glutamine Phosphoribosyldiphosphate Amidotransferase (EC 2.4.2.14), encoded by 1226740.3.929.peg.
- ATP + Glycine + 5-Phospho-beta-D-ribosylamine -> ADP + N1-(5-Phospho-D-ribosyl)glycinamide + H+ + phosphate in the cytosol. phosphoribosylglycinamide synthetase (EC 6.3.4.13), encoded by 1226740.3.933.peg.
- 10-Formyltetrahydrofolate + N1-(5-Phospho-D-ribosyl)glycinamide -> N2-Formyl-N1-(5-phospho-D-ribosyl)glycinamide + H+ + 5,6,7,8-Tetrahydrofolate in the cytosol. phosphoribosylglycinamide formyltransferase, irreversible (EC 2.1.2.2), encoded by 1226740.3.931_3.peg.
- ATP + N2-Formyl-N1-(5-phospho-D-ribosyl)glycinamide + L-glutamine + H2O -> ADP + 2-(Formamido)-N1-(5-phospho-D-ribosyl)acetamidine + L-glutamate + H+ + phosphate in the cytosol. Phosphoribosylformylglycinamidine Synthase (EC 6.3.5.3), encoded by 1226740.3.926_7.peg or 1226740.3.927_6.peg or 1226740.3.928_5.peg.
- ATP + 2-(Formamido)-N1-(5-phospho-D-ribosyl)acetamidine -> ADP + 5-amino-1-(5-phospho-D-ribosyl)imidazole + 2 H+ + phosphate in the cytosol. phosphoribosylaminoimidazole synthase (EC 6.3.3.1), encoded by 1226740.3.930_8.peg.
- 5-amino-1-(5-phospho-D-ribosyl)imidazole + ATP + Bicarbonate -> 5-amino-1-(5-phospho-D-ribosyl)imidazole-4-carboxylate + ADP + H+ + phosphate in the cytosol. Phosphoribosylaminoimidazole carboxylase (EC 4.1.1.21), encoded by 1226740.3.924_15.peg.
- 5-amino-1-(5-phospho-D-ribosyl)imidazole-4-carboxylate + L-aspartate + ATP -> (S)-2-[5-Amino-1-(5-phospho-D-ribosyl)imidazole-4-carboxamido]succinate + ADP + H+ + phosphate in the cytosol. phosphoribosylaminoimidazolesuccinocarboxamide synthase (EC 6.3.2.6), encoded by 1226740.3.925_10.peg.

Subsystem: Purine synthesis